One subsystem of AGORA2 Enterococcus casseliflavus EC20, a genome-scale metabolic model of Enterococcus casseliflavus EC20, version 2.01: 19 reactions and 19 genes.

- chorismate + L-glutamine -> 4-amino-4-deoxychorismate + L-glutamate in the cytosol. 4-amino-4-deoxychorismate synthase (EC 2.6.1.85), encoded by ECBG_RS0101755 or WP_015509105.1.
- 4-amino-4-deoxychorismate -> 4-Aminobenzoate + proton + Pyruvate in the cytosol. 4-aminobenzoate synthase (EC 4.1.3.38), encoded by WP_050790989.1.
- 2-Amino-4-hydroxy-6-hydroxymethyl-7,8-dihydropteridine + 4-Aminobenzoate -> Dihydropteroate + Water in the cytosol. dihydropteroate synthase (EC 2.5.1.15), encoded by WP_015509711.1.
- ATP + Dihydropteroate + L-glutamate -> ADP + 7,8-Dihydrofolate + proton + hydrogenphosphate in the cytosol. dihydrofolate synthase (EC 6.3.2.12), encoded by ECBG_RS0115100 and ECBG_RS0115100.
- 7,8-Dihydrofolate + Nicotinamide adenine dinucleotide phosphate <-> Folate + Nicotinamide adenine dinucleotide phosphate - reduced in the cytosol. dihydrofolate reductase (EC 1.5.1.3), encoded by P0G38_RS06225 [WP_005229592.1] or ECBG_RS0105925 or WP_015510134.1 or ECBG_RS0107175.
- 7,8-Dihydrofolate + proton + Nicotinamide adenine dinucleotide phosphate - reduced <-> Nicotinamide adenine dinucleotide phosphate + 5,6,7,8-Tetrahydrofolate in the cytosol. Dihydrofolate Reductase (EC 1.5.1.3), encoded by ECBG_RS0107175 or WP_015510134.1 or ECBG_RS0105925 or P0G38_RS06225 [WP_005229592.1].
- 5-formyltetrahydrofolate(2-) + L-glutamate <-> proton + N-Formyl-L-glutamate + 5,6,7,8-Tetrahydrofolate in the cytosol. 5-Formyltetrahydrofolate:L-glutamate N-formiminotransferase, encoded by ECBG_RS0111410 or WP_010748863.1.
- ATP + L-glutamate + 5,6,7,8-Tetrahydrofolate -> ADP + proton + hydrogenphosphate + Tetrahydrofolyl-[Glu](2) in the cytosol. TetrahydrofolateL-glutamate gamma-ligase (ADP-forming) (EC 6.3.2.17), encoded by ECBG_RS0115100 and ECBG_RS0115100.
- ATP + Formate + 5,6,7,8-Tetrahydrofolate -> 10-Formyltetrahydrofolate + ADP + hydrogenphosphate in the cytosol. Formate-Tetrahydrofolate Ligase (EC 6.3.2.17), encoded by ECBG_RS0103730 or WP_015509731.1.
- 10-Formyltetrahydrofolate + ATP + 4 L-glutamate -> 10-formyltetrahydrofolate-[Glu](5) + ADP + 3 Water + proton + hydrogenphosphate in the cytosol. Folylpolyglutamate Synthetase (10Fthf) (EC 6.3.2.17), encoded by ECBG_RS0115100 and ECBG_RS0115100.
- Water + 5,10-Methenyltetrahydrofolate <-> 10-Formyltetrahydrofolate + proton in the cytosol. Methenyltetrahydrofolate Cyclohydrolase (EC 3.5.4.9), encoded by (ECBG_RS0103730 or WP_015509731.1) or (ECBG_RS0101940 and ECBG_RS0101940).
- 5-Formiminotetrahydrofolate + L-glutamate <-> N-Formimidoyl-L-glutamate + proton + 5,6,7,8-Tetrahydrofolate in the cytosol. Glutamate formiminotransferase (EC 2.1.2.5) @ Glutamate formyltransferase, encoded by ECBG_RS0111410 or WP_010748863.1.
- Glycine + Nicotinamide adenine dinucleotide + 5,6,7,8-Tetrahydrofolate -> Carbon dioxide + 5,10-Methylenetetrahydrofolate + Nicotinamide adenine dinucleotide - reduced + Ammonium in the cytosol. Glycine Cleavage System (EC 2.1.2.10), encoded by WP_015509885.1 or ECBG_RS0104870.
- 5,10-Methylenetetrahydrofolate + Nicotinamide adenine dinucleotide phosphate <-> 5,10-Methenyltetrahydrofolate + Nicotinamide adenine dinucleotide phosphate - reduced in the cytosol. Methylenetetrahydrofolate Dehydrogenase (NADP) (EC 1.5.1.5), encoded by ECBG_RS0101940 and ECBG_RS0101940.
- 5-formyltetrahydrofolate(2-) + proton <-> Water + 5,10-Methenyltetrahydrofolate in the cytosol. aminomethyltransferase, encoded by WP_015509885.1 or ECBG_RS0104870.
- N2-Formyl-N1-(5-phospho-D-ribosyl)glycinamide + 2 proton + 5,6,7,8-Tetrahydrofolate <-> N1-(5-Phospho-D-ribosyl)glycinamide + Water + 5,10-Methenyltetrahydrofolate in the cytosol. rxn03005, encoded by ECBG_RS0104870 or WP_015509885.1.
- 2-Amino-4-hydroxy-6-hydroxymethyl-7,8-dihydropteridine diphosphate + 4-Aminobenzoate -> Dihydropteroate + Diphosphate in the cytosol. dihydropteroate synthase (EC 2.5.1.15), encoded by WP_015509711.1.
- meso-2,6-Diaminoheptanedioate + Water + Nicotinamide adenine dinucleotide phosphate <-> proton + L-2-Amino-6-oxopimelate + Nicotinamide adenine dinucleotide phosphate - reduced + Ammonium in the cytosol. Meso-diaminopimelate D-dehydrogenase (EC 1.4.1.16), encoded by gdhA [WP_010749697.1].
- 5-formyltetrahydrofolate(2-) + ATP -> ADP + 5,10-Methenyltetrahydrofolate + hydrogenphosphate in the cytosol. 5-Formethyltetrahydrofolate Cyclo-Ligase (EC 6.3.3.2), encoded by ECBG_RS0106370 or WP_010749307.1.

Genes: ECBG_RS0111410, WP_010748863.1, WP_050790989.1, ECBG_RS0101755, WP_015509105.1, gdhA, P0G38_RS06225, ECBG_RS0105925, WP_015510134.1, ECBG_RS0107175, ECBG_RS0115100, WP_015509711.1, WP_015509885.1, ECBG_RS0104870, ECBG_RS0106370, WP_010749307.1, ECBG_RS0103730, WP_015509731.1, ECBG_RS0101940

Subsystem: Folate metabolism